Sphingolipid metabolism in Saccharomyces cerevisiae S288C
Subsystem of The Consensus Genome-Scale Metabolic Model of Yeast (hongzhonglu/Unified_Yeast_GEMs_Database), a genome-scale metabolic model of Saccharomyces cerevisiae S288C. It holds 80 reactions and 12 genes.

- H2O + mannosylinositol phosphorylceramide A (C24) => ceramide-1 (C24) + mannose-1D-myo-inositol 1-phosphate in the endoplasmic reticulum. IPS phospholipase C (EC 3.1.4.-), encoded by ISC1 [YER019W].
- ceramide-1 (C24) + H+ + NADPH + oxygen => ceramide-2 (C24) + H2O + NADP(+) in the endoplasmic reticulum. ceramide-1 hydroxylase (24C) (EC 1.-.-.-), encoded by SUR2 [YDR297W].
- ceramide-2 (C24) => lignoceric acid + phytosphingosine in the endoplasmic reticulum. dihydroceramidase (EC 3.5.1.-), encoded by YDC1 [YPL087W].
- lignoceric acid + sphinganine <=> ceramide-1 (C24) in the endoplasmic reticulum. dihydroceramidase (EC 3.5.1.-), encoded by YDC1 [YPL087W].
- lignoceric acid + phytosphingosine => ceramide-2 (C24) in the endoplasmic reticulum. phytoceramidase (EC 3.5.1.-), encoded by YDC1 [YPL087W].
- phytosphingosine + tetracosanoyl-CoA => ceramide-2 (C24) + CoA + H+ in the endoplasmic reticulum. ceramide-2 synthase (24C) (EC 2.3.1.24), encoded by LAC1 [YKL008C] and LIP1 [YMR298W].
- hexacosanoyl-CoA + phytosphingosine => ceramide-2 (C26) + CoA + H+ in the endoplasmic reticulum. ceramide-2 synthase (26C) (EC 2.3.1.24), encoded by LAC1 [YKL008C] and LIP1 [YMR298W].
- ceramide-2 (C26) => cerotic acid + phytosphingosine in the endoplasmic reticulum. dihydroceramidase (EC 3.5.1.-), encoded by YDC1 [YPL087W].
- cerotic acid + sphinganine <=> ceramide-1 (C26) in the endoplasmic reticulum. dihydroceramidase (EC 3.5.1.-), encoded by YDC1 [YPL087W].
- ceramide-1 (C26) + H+ + NADPH + oxygen => ceramide-2 (C26) + H2O + NADP(+) in the endoplasmic reticulum. ceramide-1 hydroxylase (26C) (EC 1.-.-.-), encoded by SUR2 [YDR297W].
- ATP + phytosphingosine => ADP + H+ + phytosphingosine 1-phosphate in the endoplasmic reticulum. sphingolipid long chain base kinase (phytosphingosine) (EC 2.7.1.91), encoded by LCB5 [YLR260W].
- phytosphingosine 1-phosphate => 2-hydroxyhexadecanal + O-phosphoethanolamine in the endoplasmic reticulum. Phytosphingosine phosphate lyase (EC 4.1.2.27), encoded by DPL1 [YDR294C].
- H2O + phytosphingosine 1-phosphate => phosphate + phytosphingosine in the endoplasmic reticulum. sphingoid base-phosphate phosphatase (phytosphingosine 1-phosphate) (EC 3.1.3.-), encoded by LCB3 [YJL134W].
- H2O + mannosylinositol phosphorylceramide A (C26) => ceramide-1 (C26) + mannose-1D-myo-inositol 1-phosphate in the endoplasmic reticulum. IPS phospholipase C (EC 3.1.4.-), encoded by ISC1 [YER019W].
- H2O + mannosylinositol phosphorylceramide B' (C24) => ceramide-2' (C24) + mannose-1D-myo-inositol 1-phosphate in the endoplasmic reticulum. IPS phospholipase C (EC 3.1.4.-), encoded by ISC1 [YER019W].
- H2O + mannosylinositol phosphorylceramide B' (C26) => ceramide-2' (C26) + mannose-1D-myo-inositol 1-phosphate in the endoplasmic reticulum. IPS phospholipase C (EC 3.1.4.-), encoded by ISC1 [YER019W].
- H2O + mannosylinositol phosphorylceramide B (C24) => ceramide-2 (C24) + mannose-1D-myo-inositol 1-phosphate in the endoplasmic reticulum. IPS phospholipase C (EC 3.1.4.-), encoded by ISC1 [YER019W].
- H2O + mannosylinositol phosphorylceramide B (C26) => ceramide-2 (C26) + mannose-1D-myo-inositol 1-phosphate in the endoplasmic reticulum. IPS phospholipase C (EC 3.1.4.-), encoded by ISC1 [YER019W].
- H2O + mannosylinositol phosphorylceramide C (C24) => ceramide-3 (C24) + mannose-1D-myo-inositol 1-phosphate in the endoplasmic reticulum. IPS phospholipase C (EC 3.1.4.-), encoded by ISC1 [YER019W].
- H2O + mannosylinositol phosphorylceramide C (C26) => ceramide-3 (C26) + mannose-1D-myo-inositol 1-phosphate in the endoplasmic reticulum. IPS phospholipase C (EC 3.1.4.-), encoded by ISC1 [YER019W].
- H2O + mannosylinositol phosphorylceramide D (C24) => ceramide-4 (C24) + mannose-1D-myo-inositol 1-phosphate in the endoplasmic reticulum. IPS phospholipase C (EC 3.1.4.-), encoded by ISC1 [YER019W].
- H2O + mannosylinositol phosphorylceramide D (C26) => ceramide-4 (C26) + mannose-1D-myo-inositol 1-phosphate in the endoplasmic reticulum. IPS phospholipase C (EC 3.1.4.-), encoded by ISC1 [YER019W].
- H2O + inositol phosphomannosylinositol phosphoceramide A (C24) => ceramide-1 (C24) + mannose-(1D-myo-inositol 1-phosphate)2 in the endoplasmic reticulum. IPS phospholipase C (EC 3.1.4.-), encoded by ISC1 [YER019W].
- H2O + inositol phosphomannosylinositol phosphoceramide A (C26) => ceramide-1 (C26) + mannose-(1D-myo-inositol 1-phosphate)2 in the endoplasmic reticulum. IPS phospholipase C (EC 3.1.4.-), encoded by ISC1 [YER019W].
- H2O + inositol phosphomannosylinositol phosphoceramide B' (C24) => ceramide-2' (C24) + mannose-(1D-myo-inositol 1-phosphate)2 in the endoplasmic reticulum. IPS phospholipase C (EC 3.1.4.-), encoded by ISC1 [YER019W].
- H2O + inositol phosphomannosylinositol phosphoceramide B' (C26) => ceramide-2' (C26) + mannose-(1D-myo-inositol 1-phosphate)2 in the endoplasmic reticulum. IPS phospholipase C (EC 3.1.4.-), encoded by ISC1 [YER019W].
- H2O + inositol phosphomannosylinositol phosphoceramide B (C24) => ceramide-2 (C24) + mannose-(1D-myo-inositol 1-phosphate)2 in the endoplasmic reticulum. IPS phospholipase C (EC 3.1.4.-), encoded by ISC1 [YER019W].
- H2O + inositol phosphomannosylinositol phosphoceramide B (C26) => ceramide-2 (C26) + mannose-(1D-myo-inositol 1-phosphate)2 in the endoplasmic reticulum. IPS phospholipase C (EC 3.1.4.-), encoded by ISC1 [YER019W].
- H2O + inositol phosphomannosylinositol phosphoceramide C (C24) => ceramide-3 (C24) + mannose-(1D-myo-inositol 1-phosphate)2 in the endoplasmic reticulum. IPS phospholipase C (EC 3.1.4.-), encoded by ISC1 [YER019W].
- H2O + inositol phosphomannosylinositol phosphoceramide C (C26) => ceramide-3 (C26) + mannose-(1D-myo-inositol 1-phosphate)2 in the endoplasmic reticulum. IPS phospholipase C (EC 3.1.4.-), encoded by ISC1 [YER019W].
- H2O + inositol phosphomannosylinositol phosphoceramide D (C24) => ceramide-4 (C24) + mannose-(1D-myo-inositol 1-phosphate)2 in the endoplasmic reticulum. IPS phospholipase C (EC 3.1.4.-), encoded by ISC1 [YER019W].
- H2O + inositol phosphomannosylinositol phosphoceramide D (C26) => ceramide-4 (C26) + mannose-(1D-myo-inositol 1-phosphate)2 in the endoplasmic reticulum. IPS phospholipase C (EC 3.1.4.-), encoded by ISC1 [YER019W].
- H2O + inositol-P-ceramide A (C24) => 1D-myo-inositol 3-phosphate + ceramide-1 (C24) in the mitochondrion. IPS phospholipase C (EC 3.1.4.-), encoded by ISC1 [YER019W].
- H2O + inositol-P-ceramide A (C26) => 1D-myo-inositol 3-phosphate + ceramide-1 (C26) in the mitochondrion. IPS phospholipase C (EC 3.1.4.-), encoded by ISC1 [YER019W].
- H2O + inositol-P-ceramide B' (C24) => 1D-myo-inositol 3-phosphate + ceramide-2' (C24) in the mitochondrion. IPS phospholipase C (EC 3.1.4.-), encoded by ISC1 [YER019W].
- H2O + inositol-P-ceramide B' (C26) => 1D-myo-inositol 3-phosphate + ceramide-2' (C26) in the mitochondrion. IPS phospholipase C (EC 3.1.4.-), encoded by ISC1 [YER019W].
- H2O + inositol-P-ceramide B (C24) => 1D-myo-inositol 3-phosphate + ceramide-2 (C24) in the mitochondrion. IPS phospholipase C (EC 3.1.4.-), encoded by ISC1 [YER019W].
- H2O + inositol-P-ceramide B (C26) => 1D-myo-inositol 3-phosphate + ceramide-2 (C26) in the mitochondrion. IPS phospholipase C (EC 3.1.4.-), encoded by ISC1 [YER019W].
- H2O + inositol-P-ceramide C (C24) => 1D-myo-inositol 3-phosphate + ceramide-3 (C24) in the mitochondrion. IPS phospholipase C (EC 3.1.4.-), encoded by ISC1 [YER019W].
- H2O + inositol-P-ceramide C (C26) => 1D-myo-inositol 3-phosphate + ceramide-3 (C26) in the mitochondrion. IPS phospholipase C (EC 3.1.4.-), encoded by ISC1 [YER019W].
- H2O + inositol-P-ceramide D (C24) => 1D-myo-inositol 3-phosphate + ceramide-4 (C24) in the mitochondrion. IPS phospholipase C (EC 3.1.4.-), encoded by ISC1 [YER019W].
- H2O + inositol-P-ceramide D (C26) => 1D-myo-inositol 3-phosphate + ceramide-4 (C26) in the mitochondrion. IPS phospholipase C (EC 3.1.4.-), encoded by ISC1 [YER019W].
- H2O + mannosylinositol phosphorylceramide A (C24) => ceramide-1 (C24) + mannose-1D-myo-inositol 1-phosphate in the mitochondrion. IPS phospholipase C (EC 3.1.4.-), encoded by ISC1 [YER019W].
- H2O + mannosylinositol phosphorylceramide A (C26) => ceramide-1 (C26) + mannose-1D-myo-inositol 1-phosphate in the mitochondrion. IPS phospholipase C (EC 3.1.4.-), encoded by ISC1 [YER019W].
- H2O + mannosylinositol phosphorylceramide B' (C24) => ceramide-2' (C24) + mannose-1D-myo-inositol 1-phosphate in the mitochondrion. IPS phospholipase C (EC 3.1.4.-), encoded by ISC1 [YER019W].
- H2O + mannosylinositol phosphorylceramide B' (C26) => ceramide-2' (C26) + mannose-1D-myo-inositol 1-phosphate in the mitochondrion. IPS phospholipase C (EC 3.1.4.-), encoded by ISC1 [YER019W].
- H2O + mannosylinositol phosphorylceramide B (C24) => ceramide-2 (C24) + mannose-1D-myo-inositol 1-phosphate in the mitochondrion. IPS phospholipase C (EC 3.1.4.-), encoded by ISC1 [YER019W].
- H2O + mannosylinositol phosphorylceramide B (C26) => ceramide-2 (C26) + mannose-1D-myo-inositol 1-phosphate in the mitochondrion. IPS phospholipase C (EC 3.1.4.-), encoded by ISC1 [YER019W].
- H2O + mannosylinositol phosphorylceramide C (C24) => ceramide-3 (C24) + mannose-1D-myo-inositol 1-phosphate in the mitochondrion. IPS phospholipase C (EC 3.1.4.-), encoded by ISC1 [YER019W].
- H2O + mannosylinositol phosphorylceramide C (C26) => ceramide-3 (C26) + mannose-1D-myo-inositol 1-phosphate in the mitochondrion. IPS phospholipase C (EC 3.1.4.-), encoded by ISC1 [YER019W].
- H2O + mannosylinositol phosphorylceramide D (C24) => ceramide-4 (C24) + mannose-1D-myo-inositol 1-phosphate in the mitochondrion. IPS phospholipase C (EC 3.1.4.-), encoded by ISC1 [YER019W].
- H2O + mannosylinositol phosphorylceramide D (C26) => ceramide-4 (C26) + mannose-1D-myo-inositol 1-phosphate in the mitochondrion. IPS phospholipase C (EC 3.1.4.-), encoded by ISC1 [YER019W].
- H2O + inositol phosphomannosylinositol phosphoceramide A (C24) => ceramide-1 (C24) + mannose-(1D-myo-inositol 1-phosphate)2 in the mitochondrion. IPS phospholipase C (EC 3.1.4.-), encoded by ISC1 [YER019W].
- H2O + inositol phosphomannosylinositol phosphoceramide A (C26) => ceramide-1 (C26) + mannose-(1D-myo-inositol 1-phosphate)2 in the mitochondrion. IPS phospholipase C (EC 3.1.4.-), encoded by ISC1 [YER019W].
- H2O + inositol phosphomannosylinositol phosphoceramide B' (C24) => ceramide-2' (C24) + mannose-(1D-myo-inositol 1-phosphate)2 in the mitochondrion. IPS phospholipase C (EC 3.1.4.-), encoded by ISC1 [YER019W].
- H2O + inositol phosphomannosylinositol phosphoceramide B' (C26) => ceramide-2' (C26) + mannose-(1D-myo-inositol 1-phosphate)2 in the mitochondrion. IPS phospholipase C (EC 3.1.4.-), encoded by ISC1 [YER019W].
- H2O + inositol phosphomannosylinositol phosphoceramide B (C24) => ceramide-2 (C24) + mannose-(1D-myo-inositol 1-phosphate)2 in the mitochondrion. IPS phospholipase C (EC 3.1.4.-), encoded by ISC1 [YER019W].
- H2O + inositol phosphomannosylinositol phosphoceramide B (C26) => ceramide-2 (C26) + mannose-(1D-myo-inositol 1-phosphate)2 in the mitochondrion. IPS phospholipase C (EC 3.1.4.-), encoded by ISC1 [YER019W].
- H2O + inositol phosphomannosylinositol phosphoceramide C (C24) => ceramide-3 (C24) + mannose-(1D-myo-inositol 1-phosphate)2 in the mitochondrion. IPS phospholipase C (EC 3.1.4.-), encoded by ISC1 [YER019W].
- H2O + inositol phosphomannosylinositol phosphoceramide C (C26) => ceramide-3 (C26) + mannose-(1D-myo-inositol 1-phosphate)2 in the mitochondrion. IPS phospholipase C (EC 3.1.4.-), encoded by ISC1 [YER019W].
- H2O + inositol phosphomannosylinositol phosphoceramide D (C24) => ceramide-4 (C24) + mannose-(1D-myo-inositol 1-phosphate)2 in the mitochondrion. IPS phospholipase C (EC 3.1.4.-), encoded by ISC1 [YER019W].
- H2O + inositol phosphomannosylinositol phosphoceramide D (C26) => ceramide-4 (C26) + mannose-(1D-myo-inositol 1-phosphate)2 in the mitochondrion. IPS phospholipase C (EC 3.1.4.-), encoded by ISC1 [YER019W].
- H2O + inositol-P-ceramide A (C24) => 1D-myo-inositol 1-phosphate + ceramide-1 (C24) in the endoplasmic reticulum. IPS phospholipase C (EC 3.1.4.-), encoded by ISC1 [YER019W].
- H2O + inositol-P-ceramide A (C26) => 1D-myo-inositol 1-phosphate + ceramide-1 (C26) in the endoplasmic reticulum. IPS phospholipase C (EC 3.1.4.-), encoded by ISC1 [YER019W].
- H2O + inositol-P-ceramide B' (C24) => 1D-myo-inositol 1-phosphate + ceramide-2' (C24) in the endoplasmic reticulum. IPS phospholipase C (EC 3.1.4.-), encoded by ISC1 [YER019W].
- H2O + inositol-P-ceramide B' (C26) => 1D-myo-inositol 1-phosphate + ceramide-2' (C26) in the endoplasmic reticulum. IPS phospholipase C (EC 3.1.4.-), encoded by ISC1 [YER019W].
- H2O + inositol-P-ceramide B (C24) => 1D-myo-inositol 1-phosphate + ceramide-2 (C24) in the endoplasmic reticulum. IPS phospholipase C (EC 3.1.4.-), encoded by ISC1 [YER019W].
- H2O + inositol-P-ceramide B (C26) => 1D-myo-inositol 1-phosphate + ceramide-2 (C26) in the endoplasmic reticulum. IPS phospholipase C (EC 3.1.4.-), encoded by ISC1 [YER019W].
- H2O + inositol-P-ceramide C (C24) => 1D-myo-inositol 1-phosphate + ceramide-3 (C24) in the endoplasmic reticulum. IPS phospholipase C (EC 3.1.4.-), encoded by ISC1 [YER019W].
- H2O + inositol-P-ceramide C (C26) => 1D-myo-inositol 1-phosphate + ceramide-3 (C26) in the endoplasmic reticulum. IPS phospholipase C (EC 3.1.4.-), encoded by ISC1 [YER019W].
- H2O + inositol-P-ceramide D (C24) => 1D-myo-inositol 1-phosphate + ceramide-4 (C24) in the endoplasmic reticulum. IPS phospholipase C (EC 3.1.4.-), encoded by ISC1 [YER019W].
- H2O + inositol-P-ceramide D (C26) => 1D-myo-inositol 1-phosphate + ceramide-4 (C26) in the endoplasmic reticulum. IPS phospholipase C (EC 3.1.4.-), encoded by ISC1 [YER019W].
- L-serine + palmitoyl-CoA => 3-ketosphinganine + CO2 + CoA in the endoplasmic reticulum. serine palmitotransferase (EC 2.3.1.50), encoded by (TSC3 [YBR058C-A] and LCB2 [YDR062W] and LCB1 [YMR296C]) or (LCB2 [YDR062W] and LCB1 [YMR296C]).
- 3-ketosphinganine + 2 H+ + NADPH => NADP(+) + sphinganine in the endoplasmic reticulum. 3-dehydrosphinganine reductase (EC 1.1.1.102), encoded by TSC10 [YBR265W].
- sphinganine + tetracosanoyl-CoA => ceramide-1 (C24) + CoA + H+ in the endoplasmic reticulum. ceramide-1 synthase (24C) (EC 2.3.1.24), encoded by LAC1 [YKL008C] and LIP1 [YMR298W].
- hexacosanoyl-CoA + sphinganine => ceramide-1 (C26) + CoA + H+ in the endoplasmic reticulum. ceramide-1 synthase (26C) (EC 2.3.1.24), encoded by LAC1 [YKL008C] and LIP1 [YMR298W].
- H+ + NADPH + oxygen + sphinganine => H2O + NADP(+) + phytosphingosine in the endoplasmic reticulum. phytosphingosine synthesis (EC 1.-.-.-), encoded by SUR2 [YDR297W].
- ATP + sphinganine => ADP + H+ + sphinganine 1-phosphate in the endoplasmic reticulum. sphingolipid long chain base kinase (sphinganine) (EC 2.7.1.91), encoded by LCB5 [YLR260W].
- sphinganine 1-phosphate => hexadecanal + O-phosphoethanolamine in the endoplasmic reticulum. sphinganine phosphate lyase (EC 4.1.2.27), encoded by DPL1 [YDR294C].
- H2O + sphinganine 1-phosphate => phosphate + sphinganine in the endoplasmic reticulum. sphingoid base-phosphate phosphatase (sphinganine 1-phosphatase) (EC 3.1.3.-), encoded by LCB3 [YJL134W].